Monoterpenoid biosynthesis in Novosphingobium aromaticivorans (strain DSM 12444)
Subsystem of Path2Models BMID000000140503, a genome-scale metabolic model of Novosphingobium aromaticivorans (strain DSM 12444). It holds 3 reactions and 1 gene.
The model assigns no subsystems; reactions are grouped by the KEGG pathway of their KEGG reaction, so a group may be only a fragment of its pathway. Arrows are two-way because the pipeline did not curate directions.

1. (-)-linalool,NADH:oxygen oxidoreductase (8-hydroxylating) (MNXR19107_i), EC 1.14.13.151
   H(+) + NADH(2-) + dioxygen + (R)-linalool ⇌ (6E)-8-hydroxylinalool + H2O + NAD(+)  (intracellular)
   Genes: Saro_0759

2. (+)-linalool,NADH:oxygen oxidoreductase (8-hydroxylating) (MNXR19106_i), EC 1.14.13.151
   H(+) + NADH(2-) + (S)-linalool + dioxygen ⇌ (6E)-8-hydroxylinalool + H2O + NAD(+)  (intracellular)
   Genes: Saro_0759

3. 8-hydroxylinalool,NADH:oxygen 8-oxidoreductase (MNXR19108_i), EC 1.14.13.-, 1.14.13.151
   2 H2O + (6E)-8-oxolinalool + NAD(+) ⇌ H(+) + NADH(2-) + (6E)-8-hydroxylinalool + dioxygen  (intracellular)
   Genes: Saro_0759